ModelinRefCondition_lac_D (SystemsBioinformatics/cbmpy): Transport, Inner Membrane
Organism: an organism or community that the file does not name
23 reactions.
The model file names no subsystems; reactions are grouped by the subsystem or pathway that their identifiers have in BiGG, VMH, KEGG or MetaCyc, so a group may be only a fragment of its pathway.

1. Na+/glutamate symport (periplasm) (GLUt4pp)
   L-Glutamate [periplasm] + Sodium [periplasm] → L-Glutamate [cytosol] + Sodium [cytosol]

2. hydrogen transport (H2tpp)
   H2 [periplasm] ⇌ H2 [cytosol]

3. manganese (Mn+2) transport in via proton symport (periplasm) (MNt2pp)
   H+ [periplasm] + Mn2+ [periplasm] → H+ [cytosol] + Mn2+ [cytosol]

4. Bicarbonate transport via ABC system (periplasm) (BCT1_syn)
   ATP [cytosol] + H2O [cytosol] + Bicarbonate [periplasm] → ADP [cytosol] + H+ [cytosol] + Bicarbonate [cytosol] + Phosphate [cytosol]

5. Bicarbonate transport (Na/HCO3 cotransport periplasme) (H2CO3_NAt_syn)
   Sodium [periplasm] + Bicarbonate [periplasm] → Bicarbonate [cytosol] + Sodium [cytosol]

6. L-histidine transport via ABC system (periplasm) (HISabcpp), EC 3.6.3.21
   ATP [cytosol] + H2O [cytosol] + L-Histidine [periplasm] → ADP [cytosol] + H+ [cytosol] + Phosphate [cytosol] + L-Histidine [cytosol]

7. putrescine transport in via proton symport (PTRCt2pp)
   H+ [periplasm] + Putrescine [periplasm] → H+ [cytosol] + Putrescine [cytosol]

8. L-proline transport via ABC system (periplasm) (PROabcpp)
   ATP [cytosol] + H2O [cytosol] + L-Proline [periplasm] → ADP [cytosol] + H+ [cytosol] + Phosphate [cytosol] + L-Proline [cytosol]

9. acetate reversible transport via proton symport (periplasm) (ACt2rpp)
   H+ [periplasm] + Acetate [periplasm] ⇌ H+ [cytosol] + Acetate [cytosol]

10. L-alanine transport via ABC system (periplasm) (ALAabcpp)
   ATP [cytosol] + H2O [cytosol] + L-Alanine [periplasm] → ADP [cytosol] + H+ [cytosol] + Phosphate [cytosol] + L-Alanine [cytosol]

11. D-glucose transport in via proton symport (periplasm) (GLCt2pp)
   H+ [periplasm] + D-Glucose [periplasm] ⇌ D-Glucose [cytosol] + H+ [cytosol]

12. putrescine transport via ABC system (periplasm) (PTRCabcpp), EC 3.6.3.31
   ATP [cytosol] + H2O [cytosol] + Putrescine [periplasm] → ADP [cytosol] + H+ [cytosol] + Phosphate [cytosol] + Putrescine [cytosol]

13. L-leucine transport via ABC system (periplasm) (LEUabcpp)
   ATP [cytosol] + H2O [cytosol] + L-Leucine [periplasm] → ADP [cytosol] + H+ [cytosol] + Phosphate [cytosol] + L-Leucine [cytosol]

14. CO2 transport via diffusion ( cytosol to periplasm ) (CO2tpp)
   CO2 [cytosol] → CO2 [periplasm]

15. L-arginine transport via ABC system (periplasm) (ARGabcpp), EC 3.6.3.21
   ATP [cytosol] + H2O [cytosol] + L-Arginine [periplasm] → ADP [cytosol] + H+ [cytosol] + Phosphate [cytosol] + L-Arginine [cytosol]

16. co transport via diffusion (periplasm to cytosol) (Cotpp)
   Carbon monoxide [periplasm] ⇌ Carbon monoxide [cytosol]

17. L-lysine transport via ABC system (periplasm) (LYSabcpp), EC 3.6.3.21
   ATP [cytosol] + H2O [cytosol] + L-Lysine [periplasm] → ADP [cytosol] + H+ [cytosol] + Phosphate [cytosol] + L-Lysine [cytosol]

18. calcium transport via ABC system (periplasm) (CA2abcpp), EC 3.6.3, 3.6.3.8
   ATP [cytosol] + H2O [cytosol] + Calcium [periplasm] → ADP [cytosol] + H+ [cytosol] + Phosphate [cytosol] + Calcium [cytosol]

19. Nitrate transport via ABC system (periplasm) (NO3abcpp), EC 3.6.3.26
   ATP [cytosol] + H2O [cytosol] + Nitrate [periplasm] → ADP [cytosol] + H+ [cytosol] + Phosphate [cytosol] + Nitrate [cytosol]

20. spermidine transport via ABC system (periplasm) (SPMDabcpp), EC 3.6.3.31
   ATP [cytosol] + H2O [cytosol] + Spermidine [periplasm] → ADP [cytosol] + H+ [cytosol] + Phosphate [cytosol] + Spermidine [cytosol]

21. H2O transport via diffusion (periplasm) (H2Otpp)
   H2O [periplasm] ⇌ H2O [cytosol]

22. L-glutamine transport via ABC system (periplasm) (GLNabcpp), EC 3.6.3.21
   ATP [cytosol] + H2O [cytosol] + L-Glutamine [periplasm] → ADP [cytosol] + H+ [cytosol] + Phosphate [cytosol] + L-Glutamine [cytosol]

23. Cyanate transport via proton symport (periplasm) (CYNTt2pp)
   H+ [periplasm] + Cyanate [periplasm] → H+ [cytosol] + Cyanate [cytosol]